Latilactobacillus_sakei_ELA214064__testmultiplegenomes_RAST_fbamodel_SEED_model (TheMEMOLab/SalmonMicrobialGenomeAtlas_SMGA): Transport (part 1 of 2)
Organism: Latilactobacillus sakei
138 reactions and 89 genes.
The model file names no subsystems; reactions are grouped by the subsystem or pathway that their identifiers have in BiGG, VMH, KEGG or MetaCyc, so a group may be only a fragment of its pathway.

1. phosphate transporting ATPase (rxn05145_c0), EC 3.6.3.27, 3.A.1.7.-, 7.3.2.1
   H2O [cytosol_0] + ATP [cytosol_0] + Phosphate [extracellular_0] => ADP [cytosol_0] + 2 Phosphate [cytosol_0] + H+ [cytosol_0]
   Genes: (Latilactobacillus_sakei_ELA214064__testmultiplegenomes.RAST.CDS.1601 or Latilactobacillus_sakei_ELA214064__testmultiplegenomes.RAST.CDS.1990) or Latilactobacillus_sakei_ELA214064__testmultiplegenomes.RAST.CDS.1602 or (Latilactobacillus_sakei_ELA214064__testmultiplegenomes.RAST.CDS.1604 or Latilactobacillus_sakei_ELA214064__testmultiplegenomes.RAST.CDS.1605) or (Latilactobacillus_sakei_ELA214064__testmultiplegenomes.RAST.CDS.253 or Latilactobacillus_sakei_ELA214064__testmultiplegenomes.RAST.CDS.687) or Latilactobacillus_sakei_ELA214064__testmultiplegenomes.RAST.CDS.1603

2. D glucose transport via PEP Pyr PTS (rxn05226_c0)
   D-Glucose [extracellular_0] + Phosphoenolpyruvate [cytosol_0] => Pyruvate [cytosol_0] + D-glucose-6-phosphate [cytosol_0]
   Genes: Latilactobacillus_sakei_ELA214064__testmultiplegenomes.RAST.CDS.157 or Latilactobacillus_sakei_ELA214064__testmultiplegenomes.RAST.CDS.156

3. salicin transport via PEP:Pyr PTS (rxn05647_c0)
   Phosphoenolpyruvate [cytosol_0] + Salicin [extracellular_0] <=> Pyruvate [cytosol_0] + Salicin-6P [cytosol_0]
   Genes: Latilactobacillus_sakei_ELA214064__testmultiplegenomes.RAST.CDS.157

4. D-glucosamine transport via PEP:Pyr PTS (rxn05569_c0)
   Phosphoenolpyruvate [cytosol_0] + GLUM [extracellular_0] <=> Pyruvate [cytosol_0] + D-Glucosamine phosphate [cytosol_0]
   Genes: Latilactobacillus_sakei_ELA214064__testmultiplegenomes.RAST.CDS.157

5. D-fructose transport via PEP:Pyr PTS (rxn05560_c0)
   Phosphoenolpyruvate [cytosol_0] + D-Fructose [extracellular_0] <=> Pyruvate [cytosol_0] + D-fructose-1-phosphate [cytosol_0]
   Genes: Latilactobacillus_sakei_ELA214064__testmultiplegenomes.RAST.CDS.562 or Latilactobacillus_sakei_ELA214064__testmultiplegenomes.RAST.CDS.157 or Latilactobacillus_sakei_ELA214064__testmultiplegenomes.RAST.CDS.562 or Latilactobacillus_sakei_ELA214064__testmultiplegenomes.RAST.CDS.562

6. mannitol transport via PEP:Pyr PTS (rxn05617_c0)
   Phosphoenolpyruvate [cytosol_0] + D-Mannitol [extracellular_0] <=> Pyruvate [cytosol_0] + D-mannitol-1-phosphate [cytosol_0]
   Genes: Latilactobacillus_sakei_ELA214064__testmultiplegenomes.RAST.CDS.157

7. maltose transport via PEP:Pyr PTS (rxn05607_c0)
   Phosphoenolpyruvate [cytosol_0] + Maltose [extracellular_0] <=> Pyruvate [cytosol_0] + maltose-6-phosphate [cytosol_0]
   Genes: Latilactobacillus_sakei_ELA214064__testmultiplegenomes.RAST.CDS.157

8. sucrose transport via PEP:Pyr PTS (rxn05655_c0)
   Phosphoenolpyruvate [cytosol_0] + Sucrose [extracellular_0] <=> Pyruvate [cytosol_0] + 6-Phosphosucrose [cytosol_0]
   Genes: Latilactobacillus_sakei_ELA214064__testmultiplegenomes.RAST.CDS.1396 or Latilactobacillus_sakei_ELA214064__testmultiplegenomes.RAST.CDS.1396 or Latilactobacillus_sakei_ELA214064__testmultiplegenomes.RAST.CDS.157 or Latilactobacillus_sakei_ELA214064__testmultiplegenomes.RAST.CDS.1396

9. Galactitol transport via PEP:Pyr PTS (rxn05567_c0)
   Phosphoenolpyruvate [cytosol_0] + Dulcose [extracellular_0] <=> Pyruvate [cytosol_0] + Galactitol 1-phosphate [cytosol_0]
   Genes: Latilactobacillus_sakei_ELA214064__testmultiplegenomes.RAST.CDS.157

10. N-Acetyl-D-glucosamine transport via PEP:Pyr PTS (rxn05485_c0)
   Phosphoenolpyruvate [cytosol_0] + N-Acetyl-D-glucosamine [extracellular_0] <=> Pyruvate [cytosol_0] + N-Acetyl-D-glucosamine 6-phosphate [cytosol_0]
   Genes: Latilactobacillus_sakei_ELA214064__testmultiplegenomes.RAST.CDS.416 and Latilactobacillus_sakei_ELA214064__testmultiplegenomes.RAST.CDS.157

11. arbutin transport via PEP:Pyr PTS (rxn05501_c0)
   Phosphoenolpyruvate [cytosol_0] + Ursin [extracellular_0] <=> Pyruvate [cytosol_0] + Arbutin-6P [cytosol_0]
   Genes: Latilactobacillus_sakei_ELA214064__testmultiplegenomes.RAST.CDS.157

12. D-sorbitol transport via PEP:Pyr PTS (periplasm) (rxn09242_c0)
   Phosphoenolpyruvate [cytosol_0] + Sorbitol [extracellular_0] <=> Pyruvate [cytosol_0] + Sorbitol 6-phosphate [cytosol_0]
   Genes: Latilactobacillus_sakei_ELA214064__testmultiplegenomes.RAST.CDS.157

13. D-mannose transport via PEP:Pyr PTS (rxn05610_c0)
   Phosphoenolpyruvate [cytosol_0] + D-Mannose [extracellular_0] <=> Pyruvate [cytosol_0] + D-mannose-6-phosphate [cytosol_0]
   Genes: Latilactobacillus_sakei_ELA214064__testmultiplegenomes.RAST.CDS.2006 or Latilactobacillus_sakei_ELA214064__testmultiplegenomes.RAST.CDS.157 or Latilactobacillus_sakei_ELA214064__testmultiplegenomes.RAST.CDS.2004 or Latilactobacillus_sakei_ELA214064__testmultiplegenomes.RAST.CDS.2004 or Latilactobacillus_sakei_ELA214064__testmultiplegenomes.RAST.CDS.2005

14. trehalose transport via PEP:Pyr PTS (rxn02005_c0)
   Phosphoenolpyruvate [cytosol_0] + TRHL [extracellular_0] <=> Pyruvate [cytosol_0] + Trehalose 6-phosphate [cytosol_0]
   Genes: Latilactobacillus_sakei_ELA214064__testmultiplegenomes.RAST.CDS.414 or Latilactobacillus_sakei_ELA214064__testmultiplegenomes.RAST.CDS.414 or Latilactobacillus_sakei_ELA214064__testmultiplegenomes.RAST.CDS.414 or Latilactobacillus_sakei_ELA214064__testmultiplegenomes.RAST.CDS.157

15. cellobiose transport via PEP:Pyr PTS (rxn05518_c0)
   Phosphoenolpyruvate [cytosol_0] + CELB [extracellular_0] <=> Pyruvate [cytosol_0] + cellobiose 6-phoshate [cytosol_0]
   Genes: Latilactobacillus_sakei_ELA214064__testmultiplegenomes.RAST.CDS.1342 or (Latilactobacillus_sakei_ELA214064__testmultiplegenomes.RAST.CDS.162 or Latilactobacillus_sakei_ELA214064__testmultiplegenomes.RAST.CDS.1155 or Latilactobacillus_sakei_ELA214064__testmultiplegenomes.RAST.CDS.1548) or Latilactobacillus_sakei_ELA214064__testmultiplegenomes.RAST.CDS.80

16. O2 transport via diffusion (rxn05468_c0)
   O2 [extracellular_0] => O2 [cytosol_0]
   Genes: unknown gene

17. CO2 transporter via diffusion (rxn05467_c0)
   CO2 [extracellular_0] <=> CO2 [cytosol_0]
   Genes: unknown gene

18. Methane Transport (rxn10471_c0)
   Methane [extracellular_0] <=> Methane [cytosol_0]
   Genes: unknown gene

19. Proton sodium antiport (rxn05209_c0)
   2 H+ [cytosol_0] + Na+ [extracellular_0] <=> 2 H+ [extracellular_0] + Na+ [cytosol_0]
   Genes: (Latilactobacillus_sakei_ELA214064__testmultiplegenomes.RAST.CDS.283 or Latilactobacillus_sakei_ELA214064__testmultiplegenomes.RAST.CDS.1509 or Latilactobacillus_sakei_ELA214064__testmultiplegenomes.RAST.CDS.803 or Latilactobacillus_sakei_ELA214064__testmultiplegenomes.RAST.CDS.1928 or Latilactobacillus_sakei_ELA214064__testmultiplegenomes.RAST.CDS.1929) or (Latilactobacillus_sakei_ELA214064__testmultiplegenomes.RAST.CDS.283 or Latilactobacillus_sakei_ELA214064__testmultiplegenomes.RAST.CDS.1509 or Latilactobacillus_sakei_ELA214064__testmultiplegenomes.RAST.CDS.803 or Latilactobacillus_sakei_ELA214064__testmultiplegenomes.RAST.CDS.1928 or Latilactobacillus_sakei_ELA214064__testmultiplegenomes.RAST.CDS.1929) or Latilactobacillus_sakei_ELA214064__testmultiplegenomes.RAST.CDS.264 or Latilactobacillus_sakei_ELA214064__testmultiplegenomes.RAST.CDS.1143 or Latilactobacillus_sakei_ELA214064__testmultiplegenomes.RAST.CDS.1015 or Latilactobacillus_sakei_ELA214064__testmultiplegenomes.RAST.CDS.1016 or Latilactobacillus_sakei_ELA214064__testmultiplegenomes.RAST.CDS.1014 or Latilactobacillus_sakei_ELA214064__testmultiplegenomes.RAST.CDS.135

20. hydrogen transport via diffusion (extracellular to periplasm) (rxn08691_c0)
   H2 [cytosol_0] <=> H2 [extracellular_0]
   Genes: unknown gene

21. H2Ot5 (rxn05319_c0)
   H2O [extracellular_0] <=> H2O [cytosol_0]
   Genes: Latilactobacillus_sakei_ELA214064__testmultiplegenomes.RAST.CDS.1446

22. acetate reversible transport via proton symport (rxn05488_c0), EC 2.A.1.13.-
   H+ [cytosol_0] + Acetate [cytosol_0] => Acetate [extracellular_0] + H+ [extracellular_0]
   Genes: unknown gene

23. L-methionine R-oxide transport via ABC system (rxn05614_c0)
   H2O [cytosol_0] + ATP [cytosol_0] + L-methionine R-oxide [extracellular_0] => ADP [cytosol_0] + Phosphate [cytosol_0] + H+ [cytosol_0] + L-methionine R-oxide [cytosol_0]
   Genes: Latilactobacillus_sakei_ELA214064__testmultiplegenomes.RAST.CDS.496 and Latilactobacillus_sakei_ELA214064__testmultiplegenomes.RAST.CDS.497

24. Lead (Pb+2) ABC transporter (rxn10344_c0)
   H2O [cytosol_0] + ATP [cytosol_0] + Pb [cytosol_0] => ADP [cytosol_0] + Phosphate [cytosol_0] + H+ [cytosol_0] + Pb [extracellular_0]
   Genes: Latilactobacillus_sakei_ELA214064__testmultiplegenomes.RAST.CDS.159 or Latilactobacillus_sakei_ELA214064__testmultiplegenomes.RAST.CDS.1269 or Latilactobacillus_sakei_ELA214064__testmultiplegenomes.RAST.CDS.1388 or Latilactobacillus_sakei_ELA214064__testmultiplegenomes.RAST.CDS.648 or Latilactobacillus_sakei_ELA214064__testmultiplegenomes.RAST.CDS.191

25. oligopeptide transporting ATPase (rxn05542_c0), EC 3.6.3.23, 3.A.1.5.-
   H2O [cytosol_0] + ATP [cytosol_0] + L-alanylglycine [extracellular_0] => ADP [cytosol_0] + Phosphate [cytosol_0] + H+ [cytosol_0] + L-alanylglycine [cytosol_0]
   Genes: Latilactobacillus_sakei_ELA214064__testmultiplegenomes.RAST.CDS.1887

26. Dipeptide transport via ABC system (ala-thr) (rxn05545_c0), EC 3.A.1.5.-
   H2O [cytosol_0] + ATP [cytosol_0] + ala-L-Thr-L [extracellular_0] => ADP [cytosol_0] + Phosphate [cytosol_0] + H+ [cytosol_0] + ala-L-Thr-L [cytosol_0]
   Genes: Latilactobacillus_sakei_ELA214064__testmultiplegenomes.RAST.CDS.1887

27. Dipeptide transport via ABC system (ala-glu) (rxn05541_c0), EC 3.A.1.5.-
   H2O [cytosol_0] + ATP [cytosol_0] + ala-L-glu-L [extracellular_0] => ADP [cytosol_0] + Phosphate [cytosol_0] + H+ [cytosol_0] + ala-L-glu-L [cytosol_0]
   Genes: Latilactobacillus_sakei_ELA214064__testmultiplegenomes.RAST.CDS.1887

28. Cadmium translocating P type ATPase (rxn05516_c0), EC 3.6.3.3, 3.6.3.46, 3.A.3.-.-
   H2O [cytosol_0] + ATP [cytosol_0] + Cd2+ [cytosol_0] => ADP [cytosol_0] + Phosphate [cytosol_0] + H+ [cytosol_0] + Cd2+ [extracellular_0]
   Genes: Latilactobacillus_sakei_ELA214064__testmultiplegenomes.RAST.CDS.648 or Latilactobacillus_sakei_ELA214064__testmultiplegenomes.RAST.CDS.1388 or Latilactobacillus_sakei_ELA214064__testmultiplegenomes.RAST.CDS.159 or Latilactobacillus_sakei_ELA214064__testmultiplegenomes.RAST.CDS.1269 or Latilactobacillus_sakei_ELA214064__testmultiplegenomes.RAST.CDS.191

29. Cob(1)alamin transport via ABC system (periplasm) (rxn08192_c0), EC 3.6.3.33
   H2O [cytosol_0] + ATP [cytosol_0] + Cbl [extracellular_0] => ADP [cytosol_0] + Phosphate [cytosol_0] + H+ [cytosol_0] + Cbl [cytosol_0]
   Genes: Latilactobacillus_sakei_ELA214064__testmultiplegenomes.RAST.CDS.1290

30. L-arabinose transport via proton symport (rxn05500_c0)
   H+ [extracellular_0] + L-Arabinose [extracellular_0] <=> H+ [cytosol_0] + L-Arabinose [cytosol_0]
   Genes: Latilactobacillus_sakei_ELA214064__testmultiplegenomes.RAST.CDS.1459

31. oligopeptide transporting ATPase (rxn05539_c0), EC 3.6.3.23, 3.A.1.5.-
   H2O [cytosol_0] + ATP [cytosol_0] + Cys-Gly [extracellular_0] => ADP [cytosol_0] + Phosphate [cytosol_0] + H+ [cytosol_0] + Cys-Gly [cytosol_0]
   Genes: Latilactobacillus_sakei_ELA214064__testmultiplegenomes.RAST.CDS.1887

32. D gluconate transport via proton symport reversible (rxn05571_c0)
   H+ [extracellular_0] + GLCN [extracellular_0] <=> H+ [cytosol_0] + GLCN [cytosol_0]
   Genes: Latilactobacillus_sakei_ELA214064__testmultiplegenomes.RAST.CDS.1868

33. arginine/ornithine antiporter (periplasm) (rxn08153_c0)
   L-Arginine [extracellular_0] + Ornithine [cytosol_0] <=> L-Arginine [cytosol_0] + Ornithine [extracellular_0]
   Genes: Latilactobacillus_sakei_ELA214064__testmultiplegenomes.RAST.CDS.1225 or Latilactobacillus_sakei_ELA214064__testmultiplegenomes.RAST.CDS.1317 or Latilactobacillus_sakei_ELA214064__testmultiplegenomes.RAST.CDS.840 or Latilactobacillus_sakei_ELA214064__testmultiplegenomes.RAST.CDS.1319 or Latilactobacillus_sakei_ELA214064__testmultiplegenomes.RAST.CDS.560

34. ARGt2 (rxn05303_c0)
   H+ [extracellular_0] + L-Arginine [extracellular_0] <=> L-Arginine [cytosol_0] + H+ [cytosol_0]
   Genes: unknown gene

35. potassium irreversible transport via proton symporter (rxn05595_c0), EC 2.A.37.-.-
   H+ [extracellular_0] + K+ [extracellular_0] <=> H+ [cytosol_0] + K+ [cytosol_0]
   Genes: Latilactobacillus_sakei_ELA214064__testmultiplegenomes.RAST.CDS.445

36. oligopeptide transporting ATPase (rxn05535_c0), EC 3.6.3.23, 3.A.1.5.-
   H2O [cytosol_0] + ATP [cytosol_0] + Gly-Met [extracellular_0] => ADP [cytosol_0] + Phosphate [cytosol_0] + H+ [cytosol_0] + Gly-Met [cytosol_0]
   Genes: Latilactobacillus_sakei_ELA214064__testmultiplegenomes.RAST.CDS.1887

37. nonpolar amino acid transporting ATPase (rxn05219_c0), EC 3.6.3.22
   H2O [cytosol_0] + ATP [cytosol_0] + L-Methionine [extracellular_0] => ADP [cytosol_0] + Phosphate [cytosol_0] + L-Methionine [cytosol_0] + H+ [cytosol_0]
   Genes: (Latilactobacillus_sakei_ELA214064__testmultiplegenomes.RAST.CDS.496 and Latilactobacillus_sakei_ELA214064__testmultiplegenomes.RAST.CDS.497) or Latilactobacillus_sakei_ELA214064__testmultiplegenomes.RAST.CDS.495

38. L-methionine reversible transport via proton symport (rxn09672_c0)
   L-Methionine [extracellular_0] + H+ [extracellular_0] <=> L-Methionine [cytosol_0] + H+ [cytosol_0]
   Genes: unknown gene

39. Transport of citrate extracellular (rxn05211_c0), EC 2.A.1.6.-
   H+ [extracellular_0] + Citrate [extracellular_0] <=> H+ [cytosol_0] + Citrate [cytosol_0]
   Genes: Latilactobacillus_sakei_ELA214064__testmultiplegenomes.RAST.CDS.1796

40. Choline ABC transport (rxn05184_c0)
   H2O [cytosol_0] + ATP [cytosol_0] + Choline sulfate [extracellular_0] => ADP [cytosol_0] + Phosphate [cytosol_0] + H+ [cytosol_0] + Choline sulfate [cytosol_0]
   Genes: Latilactobacillus_sakei_ELA214064__testmultiplegenomes.RAST.CDS.1017

41. zinc transport via ABC system (rxn05150_c0), EC 3.A.1.15.-, 7.2.2.s
   H2O [cytosol_0] + ATP [cytosol_0] + Zn2+ [extracellular_0] => ADP [cytosol_0] + Phosphate [cytosol_0] + Zn2+ [cytosol_0] + H+ [cytosol_0]
   Genes: Latilactobacillus_sakei_ELA214064__testmultiplegenomes.RAST.CDS.1886 or Latilactobacillus_sakei_ELA214064__testmultiplegenomes.RAST.CDS.1884 or Latilactobacillus_sakei_ELA214064__testmultiplegenomes.RAST.CDS.1885

42. choline transport via ABC system (rxn05159_c0)
   H2O [cytosol_0] + ATP [cytosol_0] + Choline [extracellular_0] => ADP [cytosol_0] + Phosphate [cytosol_0] + H+ [cytosol_0] + Choline [cytosol_0]
   Genes: Latilactobacillus_sakei_ELA214064__testmultiplegenomes.RAST.CDS.1015 or Latilactobacillus_sakei_ELA214064__testmultiplegenomes.RAST.CDS.1017 or Latilactobacillus_sakei_ELA214064__testmultiplegenomes.RAST.CDS.1016 or Latilactobacillus_sakei_ELA214064__testmultiplegenomes.RAST.CDS.1014

43. choline transport via proton symport (periplasm) (rxn08213_c0)
   H+ [extracellular_0] + Choline [extracellular_0] <=> H+ [cytosol_0] + Choline [cytosol_0]
   Genes: Latilactobacillus_sakei_ELA214064__testmultiplegenomes.RAST.CDS.1903

44. oligopeptide transporting ATPase (rxn05533_c0), EC 3.6.3.23, 3.A.1.5.-
   H2O [cytosol_0] + ATP [cytosol_0] + ala-L-asp-L [extracellular_0] => ADP [cytosol_0] + Phosphate [cytosol_0] + H+ [cytosol_0] + ala-L-asp-L [cytosol_0]
   Genes: Latilactobacillus_sakei_ELA214064__testmultiplegenomes.RAST.CDS.1887

45. Gly-Phe ABC transporters (rxn12850_c0), EC 3.A.1.5.-
   H2O [cytosol_0] + ATP [cytosol_0] + Gly-Phe [extracellular_0] => ADP [cytosol_0] + Phosphate [cytosol_0] + H+ [cytosol_0] + Gly-Phe [cytosol_0]
   Genes: Latilactobacillus_sakei_ELA214064__testmultiplegenomes.RAST.CDS.1887

46. L-carnitine outward transport (H+ antiport) (rxn08262_c0)
   H+ [extracellular_0] + Carnitine [extracellular_0] <=> H+ [cytosol_0] + Carnitine [cytosol_0]
   Genes: Latilactobacillus_sakei_ELA214064__testmultiplegenomes.RAST.CDS.1903

47. D-xylose transport in via proton symport (rxn05671_c0)
   H+ [extracellular_0] + Xylose [extracellular_0] <=> H+ [cytosol_0] + Xylose [cytosol_0]
   Genes: Latilactobacillus_sakei_ELA214064__testmultiplegenomes.RAST.CDS.1459

48. D methionine transport via ABC system (rxn05183_c0), EC 7.4.2.j
   H2O [cytosol_0] + ATP [cytosol_0] + D-Methionine [extracellular_0] => ADP [cytosol_0] + Phosphate [cytosol_0] + H+ [cytosol_0] + D-Methionine [cytosol_0]
   Genes: Latilactobacillus_sakei_ELA214064__testmultiplegenomes.RAST.CDS.496 and Latilactobacillus_sakei_ELA214064__testmultiplegenomes.RAST.CDS.497

49. Aspartate-H+ symport (rxn05217_c0)
   L-Aspartate [extracellular_0] + H+ [extracellular_0] <=> L-Aspartate [cytosol_0] + H+ [cytosol_0]
   Genes: Latilactobacillus_sakei_ELA214064__testmultiplegenomes.RAST.CDS.2003

50. Butyro-betaine ABC transport (rxn05193_c0)
   H2O [cytosol_0] + ATP [cytosol_0] + Butyro-betaine [extracellular_0] => ADP [cytosol_0] + Phosphate [cytosol_0] + H+ [cytosol_0] + Butyro-betaine [cytosol_0]
   Genes: (Latilactobacillus_sakei_ELA214064__testmultiplegenomes.RAST.CDS.1150 or Latilactobacillus_sakei_ELA214064__testmultiplegenomes.RAST.CDS.1468) and (Latilactobacillus_sakei_ELA214064__testmultiplegenomes.RAST.CDS.1152 or Latilactobacillus_sakei_ELA214064__testmultiplegenomes.RAST.CDS.1467) and (Latilactobacillus_sakei_ELA214064__testmultiplegenomes.RAST.CDS.1151 or Latilactobacillus_sakei_ELA214064__testmultiplegenomes.RAST.CDS.1467)

51. Gly-Cys ABC transporters (rxn12848_c0), EC 3.A.1.5.-
   H2O [cytosol_0] + ATP [cytosol_0] + Gly-Cys [extracellular_0] => ADP [cytosol_0] + Phosphate [cytosol_0] + H+ [cytosol_0] + Gly-Cys [cytosol_0]
   Genes: Latilactobacillus_sakei_ELA214064__testmultiplegenomes.RAST.CDS.926 or Latilactobacillus_sakei_ELA214064__testmultiplegenomes.RAST.CDS.1887 or Latilactobacillus_sakei_ELA214064__testmultiplegenomes.RAST.CDS.925

52. putrescine transport via ABC system (rxn05163_c0), EC 3.6.3.31
   H2O [cytosol_0] + ATP [cytosol_0] + Putrescine [extracellular_0] => ADP [cytosol_0] + Phosphate [cytosol_0] + H+ [cytosol_0] + Putrescine [cytosol_0]
   Genes: Latilactobacillus_sakei_ELA214064__testmultiplegenomes.RAST.CDS.258 or Latilactobacillus_sakei_ELA214064__testmultiplegenomes.RAST.CDS.259 or Latilactobacillus_sakei_ELA214064__testmultiplegenomes.RAST.CDS.256 or Latilactobacillus_sakei_ELA214064__testmultiplegenomes.RAST.CDS.257

53. Transport of putrescine extracellular (rxn05687_c0)
   H+ [extracellular_0] + Putrescine [extracellular_0] <=> Putrescine [cytosol_0] + H+ [cytosol_0]
   Genes: unknown gene

54. Xanthine ion-coupled transport (rxn05202_c0), EC 2.A.40.-.-
   H+ [extracellular_0] + XAN [extracellular_0] <=> H+ [cytosol_0] + XAN [cytosol_0]
   Genes: Latilactobacillus_sakei_ELA214064__testmultiplegenomes.RAST.CDS.921

55. oligopeptide transporting ATPase (rxn05547_c0), EC 3.6.3.23, 3.A.1.5.-
   H2O [cytosol_0] + ATP [cytosol_0] + Gly-Gln [extracellular_0] => ADP [cytosol_0] + Phosphate [cytosol_0] + H+ [cytosol_0] + Gly-Gln [cytosol_0]
   Genes: Latilactobacillus_sakei_ELA214064__testmultiplegenomes.RAST.CDS.1887

56. allantoin transport in via proton symport (rxn05682_c0)
   H+ [extracellular_0] + Allantoin [extracellular_0] <=> H+ [cytosol_0] + Allantoin [cytosol_0]
   Genes: Latilactobacillus_sakei_ELA214064__testmultiplegenomes.RAST.CDS.404

57. riboflavin transport in via proton symport (rxn05645_c0)
   H+ [extracellular_0] + Riboflavin [extracellular_0] <=> H+ [cytosol_0] + Riboflavin [cytosol_0]
   Genes: Latilactobacillus_sakei_ELA214064__testmultiplegenomes.RAST.CDS.588

58. D-galactose transport in via proton symport (rxn05566_c0)
   H+ [extracellular_0] + Galactose [extracellular_0] <=> H+ [cytosol_0] + Galactose [cytosol_0]
   Genes: Latilactobacillus_sakei_ELA214064__testmultiplegenomes.RAST.CDS.1459

59. cytosine transport in via proton symport (rxn05527_c0)
   H+ [extracellular_0] + Cytosine [extracellular_0] <=> H+ [cytosol_0] + Cytosine [cytosol_0]
   Genes: Latilactobacillus_sakei_ELA214064__testmultiplegenomes.RAST.CDS.404

60. Thiamine transporter (rxn09657_c0)
   H+ [extracellular_0] + Thiamin [extracellular_0] <=> H+ [cytosol_0] + Thiamin [cytosol_0]
   Genes: Latilactobacillus_sakei_ELA214064__testmultiplegenomes.RAST.CDS.404

61. Glycine betaine transport via ABC system (rxn05181_c0), EC 3.A.1.12.-
   H2O [cytosol_0] + ATP [cytosol_0] + BET [extracellular_0] => ADP [cytosol_0] + Phosphate [cytosol_0] + H+ [cytosol_0] + BET [cytosol_0]
   Genes: (Latilactobacillus_sakei_ELA214064__testmultiplegenomes.RAST.CDS.1150 or Latilactobacillus_sakei_ELA214064__testmultiplegenomes.RAST.CDS.1468) or ((Latilactobacillus_sakei_ELA214064__testmultiplegenomes.RAST.CDS.1468 or Latilactobacillus_sakei_ELA214064__testmultiplegenomes.RAST.CDS.1150) and (Latilactobacillus_sakei_ELA214064__testmultiplegenomes.RAST.CDS.1467 or Latilactobacillus_sakei_ELA214064__testmultiplegenomes.RAST.CDS.1151) and (Latilactobacillus_sakei_ELA214064__testmultiplegenomes.RAST.CDS.1467 or Latilactobacillus_sakei_ELA214064__testmultiplegenomes.RAST.CDS.1152))